OptFlux repository model iCG238: Pentose Phosphate Pathway
Organism: an organism that the file does not name
5 reactions and 5 genes.

1. ribose-5-phosphate isomerase (RPI), EC 5.3.1.6
   alpha-D-Ribose 5-phosphate_C5H9O8P <=> D-Ribulose 5-phosphate_C5H9O8P  (cytosol)
   Genes: BLBBGE_295

2. ribulose 5-phosphate 3-epimerase (RPE), EC 5.1.3.1
   D-Ribulose 5-phosphate_C5H9O8P <=> D-Xylulose 5-phosphate_C5H9O8P  (cytosol)
   Genes: BLBBGE_347

3. transketolase (TKT1), EC 2.2.1.1
   alpha-D-Ribose 5-phosphate_C5H9O8P + D-Xylulose 5-phosphate_C5H9O8P <=> Glyceraldehyde 3-phosphate_C3H5O6P + Sedoheptulose 7-phosphate_C7H13O10P  (cytosol)
   Genes: BLBBGE_403 and BLBBGE_404

4. transaldolase (TALA), EC 2.2.1.2
   Glyceraldehyde 3-phosphate_C3H5O6P + Sedoheptulose 7-phosphate_C7H13O10P <=> D-Erythrose 4-phosphate_C4H7O7P + D-Fructose 6-phosphate_C6H11O9P  (cytosol)
   Genes: BLBBGE_213

5. transketolase (TKT2), EC 2.2.1.1
   D-Erythrose 4-phosphate_C4H7O7P + D-Xylulose 5-phosphate_C5H9O8P <=> D-Fructose 6-phosphate_C6H11O9P + Glyceraldehyde 3-phosphate_C3H5O6P  (cytosol)
   Genes: BLBBGE_403 and BLBBGE_404

Genes: BLBBGE_347, BLBBGE_295, BLBBGE_213, BLBBGE_403, BLBBGE_404